Mus musculus (BaloniLab/iMiceBrain): Starch and sucrose metabolism
Organism: Mus musculus
36 reactions and 26 genes.

reaction | equation | compartment | EC | gene rule | PMID
Alpha-amylase, extracellular (strch1 -> strch2) | 8 H2O + Starch, Structure 1 (1,6-{7[1,4-Glc], 4[1,4-Glc]}) -> 8 D-Glucose + Starch, Structure 2 (1,6-{2[1,4-Glc], [1,4-Glc]}) | extracellular | - | Slc3a2 or Amy2a5 or Amy2a2 or Amy2a4 or Amy2a3 or Amy1 or (Slc3a1 and Slc7a9) | -
Alpha-Amylase | H2O + Maltotetraose <-> D-Glucose + Maltotriose | extracellular | - | Amy2a5 or Amy2a2 or Amy2a4 or Amy2a3 or Lyzl1 or Amy1 | -
Alpha-Amylase | H2O + Maltopentaose <-> D-Glucose + Maltotetraose | extracellular | 3.2.1.20, 3.2.1.74 | Amy2a4 or Amy2a3 or Amy2a2 or Amy2a5 or Amy1 or Lyzl1 | -
Alpha-Amylase | H2O + Maltohexaose <-> D-Glucose + Maltopentaose | extracellular | 3.2.1.20 | Amy2a4 or Amy2a3 or Amy2a2 or Amy2a5 or Amy1 or Lyzl1 | -
Alpha-Amylase | H2O + Maltoheptaose <-> D-Glucose + Maltohexaose | extracellular | 3.2.1.20 | Amy2a4 or Amy2a3 or Amy2a2 or Amy2a5 or Amy1 or Lyzl1 | -
Alpha-Amylase | H2O + Maltodecaose <-> D-Glucose + Maltononaose | extracellular | - | Amy2a4 or Amy2a3 or Amy2a2 or Amy2a5 or Amy1 or Lyzl1 | -
Alpha-Amylase | 2 H2O + Maltononaose -> 2 D-Glucose + Maltoheptaose | extracellular | - | Lyzl1 or Amy2a4 or Amy2a3 or Amy2a2 or Amy2a5 or Amy1 | -
Alpha-Amylase | H2O + Maltoheptaose -> D-Glucose + Maltohexaose | extracellular | - | Lyzl1 or Amy2a4 or Amy2a3 or Amy2a2 or Amy2a5 or Amy1 | -
Alpha-Amylase | H2O + Maltohexaose -> D-Glucose + Maltopentaose | extracellular | - | Lyzl1 or Amy2a4 or Amy2a3 or Amy2a2 or Amy2a5 or Amy1 | -
Alpha-Amylase | H2O + Maltopentaose -> D-Glucose + Maltotetraose | extracellular | - | Lyzl1 or Amy2a4 or Amy2a3 or Amy2a2 or Amy2a5 or Amy1 | -
Alpha-Amylase | H2O + Maltotetraose -> D-Glucose + Maltotriose | extracellular | - | Lyzl1 or Amy2a4 or Amy2a3 or Amy2a2 or Amy2a5 or Amy1 | -
Oligo-1,6-glucosidase (strch2 ->strch3), extracellular | H2O + Starch, Structure 2 (1,6-{2[1,4-Glc], [1,4-Glc]}) -> D-Glucose + Maltose | extracellular | - | Sis | -
Alpha-amylase, extracellular (glygn2 -> glygn4) | 8 H2O + Glycogen, Structure 2 (Glycogenin-1,6-{7[1,4-Glc], 4[1,4-Glc]}) -> 8 D-Glucose + Glycogen, Structure 4 (Glycogenin-1,6-{2[1,4-Glc], [1,4-Glc]}) | extracellular | - | Slc3a2 or Amy2a5 or Amy2a2 or Amy2a4 or Amy2a3 or Amy1 or (Slc3a1 and Slc7a9) | -
Maltodextrin glucosidase (maltotriose), lysosome | H2O + Maltotriose -> D-Glucose + Maltose | lysosome | 3.2.1.20 | Gaa | -
Alpha-glucosidase, lysosomal | H2O + Maltose -> 2 D-Glucose | lysosome | 3.2.1.20 | Gaa | -
UDPglucose 6-dehydrogenase | H2O + 2 NAD+ + Uridine-5'-Diphosphate-Glucose -> 3 H+ + 2 NADH + Uridine-5'-Diphosphate-Glucuronate | cytoplasm | 1.1.1.22 | Ugdh | -
UDP-glucose glucophosphohydrolase | H2O + Uridine-5'-Diphosphate-Glucose -> 2 H+ + D-Glucose 1-Phosphate + Uridine-5'-Monophosphate | cytoplasm | 3.6.1.45, 3.6.1.8, 3.6.1.9 | Enpp1 or Enpp3 or Enpp2 | -
3-Phospho-D-Glyceroyl-Phosphate:Alpha-D-Glucose-1-Phosphate 6-Phosphotransferase | 3-Phospho-D-Glyceroyl Phosphate + D-Glucose 1-Phosphate -> 3-Phospho-D-Glycerate + D-Glucose 1,6-Bisphosphate | cytoplasm | - | Pgm2l1 | -
UDPglucose pyrophosphohydrolase Pyrimidine metabolism / Starch and sucrose metabolism EC:3.6.1.45 | H2O + Uridine-5'-Diphosphate-Glucose -> 2 H+ + Uridine-5'-Monophosphate + D-Glucose 1-Phosphate | extracellular | 3.6.1.45, 3.6.1.8, 3.6.1.9 | Enpp3 or Enpp1 | -
Alpha-Amylase | H2O + Maltotetraose <-> D-Fructose + Maltotriose | cytoplasm | - | - | -
Alpha-Amylase | H2O + Maltodecaose <-> D-Fructose + Maltononaose | cytoplasm | - | - | -
Alpha-Amylase | 2 H2O + Maltononaose -> 2 D-Fructose + Maltoheptaose | cytoplasm | - | Lyzl1 or Amy2a4 or Amy2a3 or Amy2a2 or Amy2a5 or Amy1 | -
Alpha-Amylase | H2O + Maltoheptaose -> D-Fructose + Maltohexaose | cytoplasm | - | Lyzl1 or Amy2a4 or Amy2a3 or Amy2a2 or Amy2a5 or Amy1 | -
Alpha-Amylase | H2O + Maltohexaose -> D-Fructose + Maltopentaose | cytoplasm | - | Lyzl1 or Amy2a4 or Amy2a3 or Amy2a2 or Amy2a5 or Amy1 | -
Alpha-Amylase | H2O + Maltopentaose -> D-Fructose + Maltotetraose | cytoplasm | - | Lyzl1 or Amy2a4 or Amy2a3 or Amy2a2 or Amy2a5 or Amy1 | -
Alpha-Amylase | H2O + Maltotetraose -> D-Fructose + Maltotriose | cytoplasm | - | Lyzl1 or Amy2a4 or Amy2a3 or Amy2a2 or Amy2a5 or Amy1 | -
Maltodextrin glucosidase (maltotriose) | H2O + Maltotriose -> D-Glucose + Maltose | cytoplasm | 3.2.1.20 | Ganc | -
Alpha glucosidase | H2O + Maltose -> 2 D-Glucose | cytoplasm | 3.2.1.20 | Mgam or Gaa or Ganc | -
Alpha-Amylase | H2O + Maltose -> 2 D-Fructose | cytoplasm | - | Lyzl1 or Amy2a4 or Amy2a3 or Amy2a2 or Amy2a5 or Amy1 | -
Alpha-Amylase | H2O + Maltotriose -> D-Fructose + Maltose | cytoplasm | - | Lyzl1 or Amy2a4 or Amy2a3 or Amy2a2 or Amy2a5 or Amy1 | -
Glycogenin self-glucosylation | Tyr-194 Of Apo-Glycogenin Protein (Primer For Glycogen Synthesis) + 8 Uridine-5'-Diphosphate-Glucose -> 8 H+ + 8 Uridine Diphosphate + Primed Glycogenin (Glycogenin-8[1,4-Glc]) | cytoplasm | - | (Gyg1 and Gys2) or (Gys2 and Gyg1) or (Gys1 and Gyg1) or (Gyg1 and Gys1) | -
Glycogen synthase (ggn -> glygn1) | 3 Uridine-5'-Diphosphate-Glucose + Primed Glycogenin (Glycogenin-8[1,4-Glc]) -> 3 H+ + 3 Uridine Diphosphate + Glycogen, Structure 1 (Glycogenin-11[1,4-Glc]) | cytoplasm | - | (Gyg1 and Gys1) or (Gys2 and Gyg1) or (Gys1 and Gyg1) or (Gyg1 and Gys2) | -
1,4-alpha-glucan branching enzyme (glygn1 -> glygn2) | Glycogen, Structure 1 (Glycogenin-11[1,4-Glc]) -> Glycogen, Structure 2 (Glycogenin-1,6-{7[1,4-Glc], 4[1,4-Glc]}) | cytoplasm | - | Gbe1 | -
Glycogen phosphorylase (glygn2 -> dxtrn) | 3 Orthophosphate + Glycogen, Structure 2 (Glycogenin-1,6-{7[1,4-Glc], 4[1,4-Glc]}) -> Phosphorylase-Limit Dextrin (Glycogenin-1,6{4[1,4-Glc], 4[1,4-Glc]}) + 3 D-Glucose 1-Phosphate | cytoplasm | - | Pygb or Pygm or Pygl | -
Glycogen debranching enzyme | H2O + Phosphorylase-Limit Dextrin (Glycogenin-1,6{4[1,4-Glc], 4[1,4-Glc]}) -> D-Glucose + Glycogen, Structure 3 (Glycogenin-7[1,4-Glc]) | cytoplasm | - | Agl | -
Glycogen phosphorylase (amyls -> glc-D) | 7 H2O + Glycogen, Structure 3 (Glycogenin-7[1,4-Glc]) -> 7 D-Glucose + Tyr-194 Of Apo-Glycogenin Protein (Primer For Glycogen Synthesis) | cytoplasm | - | Pygb or Pygl or Pygm | -